One subsystem of AAA027L06 (celawson87/reverseEcology), a genome-scale metabolic model of an organism or community that the file does not name: 3 reactions and 4 genes.
The model file names no subsystems; reactions are grouped by the subsystem or pathway that their identifiers have in BiGG, VMH, KEGG or MetaCyc, so a group may be only a fragment of its pathway.

1. O-Phospho-4-hydroxy-L-threonine phospho-lyase (adding water), EC 4.2.3.1
   H2O + 4-(Phosphonooxy)-threonine -> Phosphate + H+ + 4-Hydroxy-L-threonine  (cytosol)
   Genes: AAA027L06_CDS_924

2. rxn05144
   L-Glutamine + Glyceraldehyde3-phosphate + D-Ribulose5-phosphate -> 3 H2O + Phosphate + Pyridoxal phosphate + L-Glutamate + 2 H+  (cytosol)
   Genes: AAA027L06_CDS_1161 or AAA027L06_CDS_1162

3. D-erythrose 4-phosphate:NAD+ oxidoreductase, EC 1.2.1.72
   H2O + NAD + D-Erythrose4-phosphate -> NADH + 2 H+ + 4-Phosphoerythronate  (cytosol)
   Genes: AAA027L06_CDS_328

Genes: AAA027L06_CDS_924, AAA027L06_CDS_1161, AAA027L06_CDS_1162, AAA027L06_CDS_328

Subsystem: Vitamin B6 metabolism